# Cardiolipin Biosynthesis CL(a-13:0/a-25:0/i-16:0/a-13:0) (SMP0045115, PW046019)

Organism: Homo sapiens
Category: Disease

## Summary
Cardiolipin (CL) is an important component of the inner mitochondrial membrane where it constitutes about 20% of the total lipid composition. It is essential for the optimal function of numerous enzymes that are involved in mitochondrial energy metabolism. (Wikipedia) Cardiolipin biosynthesis occurs mainly in the mitochondria, but there also exists an alternative synthesis route for CDP-diacylglycerol that takes place in the endoplasmic reticulum. This second route may supplement this pathway. All membrane-localized enzymes are coloured dark green in the image. First, dihydroxyacetone phosphate (or glycerone phosphate) from glycolysis is used by the cytosolic enzyme glycerol-3-phosphate dehydrogenase [NAD(+)] to synthesize sn-glycerol 3-phosphate. Second, the mitochondrial outer membrane enzyme glycerol-3-phosphate acyltransferase esterifies an acyl-group to the sn-1 position of sn-glycerol 3-phosphate to form 1-acyl-sn-glycerol 3-phosphate (lysophosphatidic acid or LPA). Third, the enzyme 1-acyl-sn-glycerol-3-phosphate acyltransferase converts LPA into phosphatidic acid (PA or 1,2-diacyl-sn-glycerol 3-phosphate) by esterifying an acyl-group to the sn-2 position of the glycerol backbone. PA is then transferred to the inner mitochondrial membrane to continue cardiolipin synthesis. Fourth, magnesium-dependent phosphatidate cytidylyltransferase catalyzes the conversion of PA into CDP-diacylglycerol. Fifth, CDP-diacylglycerol--glycerol-3-phosphate 3-phosphatidyltransferase synthesizes phosphatidylglycerophosphate (PGP). Sixth, phosphatidylglycerophosphatase and protein-tyrosine phosphatase dephosphorylates PGP to form phosphatidylglycerol (PG). Last, cardiolipin synthase catalyzes the synthesis of cardiolipin by transferring a phosphatidyl group from a second CDP-diacylglycerol to PG. It requires a divalent metal cation cofactor. Newly synthesized cardiolipins undergo remodeling, a process carried out by the enzyme tafazzin. A mutated tafazzin gene disrupts this post-synthetic remodeling and causes Barth syndrome (BTHS), an X-linked human disease (PMID: 16973164). BTHS patients seem to lack acyl specificity and consequently, many potential cardiolipin species can exist (PMID: 16226238).

## Proteins
Phosphatidate cytidylyltransferase 2 (CDS2, O95674); Cardiolipin synthase (CRLS1, Q9UJA2); CDP-diacylglycerol--glycerol-3-phosphate 3-phosphatidyltransferase, mitochondrial (PGS1, Q32NB8); Glycerol-3-phosphate acyltransferase 1, mitochondrial (GPAM, Q9HCL2); Glycerol-3-phosphate dehydrogenase [NAD(+)], cytoplasmic (GPD1, P21695); Phosphatidylglycerophosphatase and protein-tyrosine phosphatase 1 (PTPMT1, Q8WUK0); 1-acyl-sn-glycerol-3-phosphate acyltransferase epsilon (AGPAT5, Q9NUQ2)

## Metabolites
Anteisopentacosanoyl-CoA; Anteisotridecanoyl-CoA; CDP-DG(a-13:0/a-25:0); CDP-DG(i-16:0/a-13:0); CL(a-13:0/a-25:0/i-16:0/a-13:0); Coenzyme A; Cytidine monophosphate; Cytidine triphosphate; Dihydroxyacetone phosphate; Glycerol 3-phosphate; Hydrogen Ion; LPA(a-13:0/0:0); NAD; NADH; PA(a-13:0/a-25:0); PG(a-13:0/a-25:0); PGP(a-13:0/a-25:0); Phosphate; Pyrophosphate; Water

## Reactions
1. NADH + Dihydroxyacetone phosphate + Hydrogen Ion => NAD + Glycerol 3-phosphate; catalyst: Glycerol-3-phosphate dehydrogenase [NAD(+)], cytoplasmic (GPD1)
2. Anteisotridecanoyl-CoA + Glycerol 3-phosphate => Coenzyme A + LPA(a-13:0/0:0); catalyst: Glycerol-3-phosphate acyltransferase 1, mitochondrial (GPAM)
3. Anteisopentacosanoyl-CoA + LPA(a-13:0/0:0) => Coenzyme A + PA(a-13:0/a-25:0); catalyst: 1-acyl-sn-glycerol-3-phosphate acyltransferase epsilon (AGPAT5)
4. Cytidine triphosphate + PA(a-13:0/a-25:0) => CDP-DG(a-13:0/a-25:0) + Pyrophosphate; catalyst: Phosphatidate cytidylyltransferase 2 (CDS2); EC 2.7.7.41
5. CDP-DG(a-13:0/a-25:0) + Glycerol 3-phosphate => PGP(a-13:0/a-25:0) + Cytidine monophosphate; catalyst: CDP-diacylglycerol--glycerol-3-phosphate 3-phosphatidyltransferase, mitochondrial (PGS1); EC 2.7.8.5
6. PGP(a-13:0/a-25:0) + Water => PG(a-13:0/a-25:0) + Phosphate; catalyst: Phosphatidylglycerophosphatase and protein-tyrosine phosphatase 1 (PTPMT1)
7. PG(a-13:0/a-25:0) + CDP-DG(i-16:0/a-13:0) => Cytidine monophosphate + CL(a-13:0/a-25:0/i-16:0/a-13:0); catalyst: Cardiolipin synthase (CRLS1)

## Linked pathways
Glycolysis via Dihydroxyacetone phosphate

## References
PMID 16678169, PMID 21173190, PMID 22409430, PMID 18238778, PMID 16460752, PMID 24549054, PMID 7772607, PMID 14702039, PMID 17974005